Riboflavin metabolism in Monodelphis domestica
Subsystem of Path2Models BMID000000140292, a genome-scale metabolic model of Monodelphis domestica. It holds 6 reactions and 12 genes.
The model assigns no subsystems; reactions are grouped by the KEGG pathway of their KEGG reaction, so a group may be only a fragment of its pathway. Arrows are two-way because the pipeline did not curate directions.

1. FAD nucleotidohydrolase (MNXR55354_i), EC 3.6.1.18, 3.6.1.9
   H2O + FAD ⇌ 2 H(+) + AMP + flavin mononucleotide  (intracellular)
   Genes: ENPP3 or ENPP1
   KEGG R00160

2. ATP:FMN adenylyltransferase (MNXR55426_i), EC 2.7.7.2
   H(+) + ATP + flavin mononucleotide ⇌ diphosphate(3-) + FAD  (intracellular)
   Genes: FLAD1
   KEGG R00161

3. riboflavin-5-phosphate phosphohydrolase (acid optimum) (MNXR54973_i), EC 3.1.3.-, 3.1.3.2
   H2O + flavin mononucleotide ⇌ riboflavin + phosphate  (intracellular)
   Genes: ACP5 or LOC100011148 or ACP6 or LOC100016133 or ACP2 or ACP3 or ACP1
   KEGG R00548

4. ATP:riboflavin 5'-phosphotransferase (MNXR55877_i), EC 2.7.1.26
   H(+) + flavin mononucleotide + ADP ⇌ riboflavin + ATP  (intracellular)
   Genes: RFK
   KEGG R00549

5. CTP:riboflavin 5'-phosphotransferase (MNXR57281_i), EC 2.7.1.161
   H(+) + CDP + flavin mononucleotide ⇌ riboflavin + CTP(3-)  (intracellular)
   Genes: RFK
   KEGG R08574

6. FADH2:NADP+ oxidoreductase (MNXR55358_i), EC 1.5.1.30, 1.5.1.45
   2 H(+) + NADPH + FAD ⇌ H(+) + FADH2 + NADP(+)  (intracellular)
   Genes: BLVRB
   KEGG R09520

Genes: ENPP3, ENPP1, FLAD1, ACP5, LOC100011148, ACP6, LOC100016133, ACP2, ACP3, ACP1, RFK, BLVRB